Glycolysis/gluconeogenesis in Escherichia coli P0302293 7
Subsystem of AGORA2 Escherichia coli P0302293 7, a genome-scale metabolic model of Escherichia coli P0302293 7, version 2.01. It holds 33 reactions and 41 genes.

1. 6-phospho-beta-glucosidase, EC 3.2.1.86
   H2O + Salicin 6-phosphate → 2-(Hydroxymethyl)phenol + D-Glucose 6-phosphate  (cytosol)
   Genes: ECP03022937_RS20810 or ECP03022937_RS08845 or ECP03022937_RS16305

2. alpha-D-Glucose 6-phosphate ketol-isomerase, EC 5.3.1.9
   D-Glucose 6-phosphate ⇌ beta-D-glucose 6-phosphate  (cytosol)
   Genes: ECP03022937_RS22460

3. beta-D-Glucose 6-phosphate ketol-isomerase, EC 5.3.1.9
   beta-D-glucose 6-phosphate ⇌ D-Fructose 6-phosphate  (cytosol)
   Genes: ECP03022937_RS22460

4. Phosphofructokinase, EC 2.7.1.11
   ATP + D-Fructose 6-phosphate → ADP + D-Fructose 1,6-bisphosphate + H+  (cytosol)
   Genes: 1125643.3.1839_23.peg or 1125643.3.4271_22.peg

5. Fructose-Bisphosphate Aldolase, EC 4.1.2.13
   D-Fructose 1,6-bisphosphate ⇌ Dihydroxyacetone phosphate + Glyceraldehyde 3-phosphate  (cytosol)
   Genes: 1125643.3.2341_4.peg or 1125643.3.3210_5.peg

6. Triose-Phosphate Isomerase, EC 5.3.1.1
   Dihydroxyacetone phosphate ⇌ Glyceraldehyde 3-phosphate  (cytosol)
   Genes: 1125643.3.4274_45.peg

7. Glyceraldehyde-3-Phosphate Dehydrogenase, EC 1.2.1.12, 1.2.1.59
   Glyceraldehyde 3-phosphate + NAD+ + phosphate ⇌ 3-Phospho-D-glyceroyl phosphate + H+ + NADH  (cytosol)
   Genes: 1125643.3.1925_11.peg

8. Acylphosphatase, EC 3.6.1.7
   3-Phospho-D-glyceroyl phosphate + H2O → 3-Phospho-D-glycerate + H+ + phosphate  (cytosol)
   Genes: ECP03022937_RS05265

9. Phosphoglycerate Kinase, EC 2.7.2.3
   3-Phospho-D-glycerate + ATP ⇌ 3-Phospho-D-glyceroyl phosphate + ADP  (cytosol)
   Genes: 1125643.3.3211_30.peg

10. Phosphoglycerate Mutase, EC 5.4.2.1, 5.4.2.11, 5.4.2.12
   D-Glycerate 2-phosphate ⇌ 3-Phospho-D-glycerate  (cytosol)
   Genes: 1125643.3.4824_33.peg or 1125643.3.732_33.peg

11. Fructose-Bisphosphatase, EC 3.1.3.11
   D-Fructose 1,6-bisphosphate + H2O → D-Fructose 6-phosphate + phosphate  (cytosol)
   Genes: 1125643.3.3220_10.peg or 1125643.3.4280_10.peg or 1125643.3.4604_8.peg

12. Glucose-6-Phosphate Isomerase, EC 5.3.1.9
   D-Glucose 6-phosphate ⇌ D-Fructose 6-phosphate  (cytosol)
   Genes: 1125643.3.4386_27.peg

13. phosphoglucomutase, EC 5.4.2.2
   beta D-Glucose 1-phosphate ⇌ beta-D-glucose 6-phosphate  (cytosol)
   Genes: ECP03022937_RS07860

14. Phosphoglucomutase, EC 5.4.2.2, 5.4.2.5, 5.4.2.8
   D-Glucose 1-phosphate ⇌ D-Glucose 6-phosphate  (cytosol)
   Genes: ECP03022937_RS03465

15. Salicin 6 phosphate glucohydrolase, EC 3.2.1.86
   H2O + Salicin 6-phosphate → 2-(Hydroxymethyl)phenol + beta-D-glucose 6-phosphate  (cytosol)
   Genes: ECP03022937_RS15320 or (ECP03022937_RS08845 or ECP03022937_RS16305 or ECP03022937_RS20810)

16. Arbutin 6-phosphate glucohydrolase, EC 3.2.1.86
   Arbutin 6-phosphate + H2O → D-Glucose 6-phosphate + Hydroquinone  (cytosol)
   Genes: ECP03022937_RS08845 or ECP03022937_RS16305 or ECP03022937_RS20810

17. Arbutin 6-phosphate glucohydrolase, EC 3.2.1.86
   Arbutin 6-phosphate + H2O → beta-D-glucose 6-phosphate + Hydroquinone  (cytosol)
   Genes: ECP03022937_RS15320 or (ECP03022937_RS20810 or ECP03022937_RS08845 or ECP03022937_RS16305)

18. Acetyl Coenzyme A Synthetase, EC 6.2.1.1
   Acetate + ATP + CoA → Acetyl-CoA + AMP + Diphosphate  (cytosol)
   Genes: ECP03022937_RS22705

19. pyruvate dehydrogenase (dihydrolipoamide) reversible, EC 2.3.1.12
   S-Acetyldihydrolipoamide + CoA ⇌ Acetyl-CoA + dihydrolipoamide  (cytosol)
   Genes: ECP03022937_RS00555

20. pyruvate dehydrogenase (dihydrolipoamide dehydrogenase), EC 1.8.1.4
   dihydrolipoamide + NAD+ → H+ + lipoamide + NADH  (cytosol)
   Genes: ECP03022937_RS00560 or ECP03022937_RS00560 or ECP03022937_RS01540

21. alcohol dehydrogenase (ethanol), EC 1.1.1.1, 1.1.1.71
   Ethanol + NAD+ ⇌ Acetaldehyde + H+ + NADH  (cytosol)
   Genes: ECP03022937_RS08560 or ECP03022937_RS20060 or ECP03022937_RS07440 or ECP03022937_RS01695 or ECP03022937_RS23730

22. 6-phospho-beta-glucosidase, EC 3.2.1.86
   6-Phospho-beta-D-glucosyl-(1,4)-D-glucose + H2O → D-Glucose 6-phosphate + D-glucose  (cytosol)
   Genes: ECP03022937_RS08845 or ECP03022937_RS16305 or ECP03022937_RS20810

23. aldose 1-epimerase (glucose), reversible, EC 5.1.3.3
   beta D-glucose ⇌ D-glucose  (cytosol)
   Genes: ECP03022937_RS03820

24. Hexokinase (D-Glucose:ATP), EC 2.7.1.1, 2.7.1.2
   ATP + D-glucose → ADP + D-Glucose 6-phosphate + H+  (cytosol)
   Genes: ECP03022937_RS13420

25. Enolase, EC 4.2.1.11
   D-Glycerate 2-phosphate ⇌ H2O + Phosphoenolpyruvate  (cytosol)
   Genes: 1125643.3.3048_3.peg

26. Pyruvate Kinase, EC 2.7.1.40
   ADP + H+ + Phosphoenolpyruvate → ATP + Pyruvate  (cytosol)
   Genes: 1125643.3.1789_36.peg or 1125643.3.2060_36.peg

27. L-Lactate Dehydrogenase, EC 1.1.1.27
   L-lactate + NAD+ ⇌ H+ + NADH + Pyruvate  (cytosol)
   Genes: ECP03022937_RS20180

28. phosphoenolpyruvate synthase, EC 2.7.9.2
   ATP + H2O + Pyruvate → AMP + 2 H+ + Phosphoenolpyruvate + phosphate  (cytosol)
   Genes: ECP03022937_RS09415

29. fructose-1-phosphate kinase, EC 2.7.1.56
   ATP + D-Fructose 1-phosphate → ADP + D-Fructose 1,6-bisphosphate + H+  (cytosol)
   Genes: ECP03022937_RS12415 and unknown gene

30. Glucose-1-phosphatase, irreversible
   D-Glucose 1-phosphate + H2O → D-glucose + phosphate  (cytosol)
   Genes: ECP03022937_RS05445

31. glucose-1-phosphate adenylyltransferase, EC 2.7.7.27
   ATP + D-Glucose 1-phosphate + H+ → ADP alpha-D-glucoside(2-) + Diphosphate  (cytosol)
   Genes: unknown gene and ECP03022937_RS19085

32. ATPD-glucose 6-phosphotransferase, EC 2.7.1.1
   ATP + beta D-glucose → ADP + beta-D-glucose 6-phosphate + H+  (cytosol)
   Genes: ECP03022937_RS13420

33. Phosphofructokinase, EC 2.7.1.11
   ATP + D-Tagatose 6-phosphate → ADP + H+ + D-Tagatose 1,6-biphosphate  (cytosol)
   Genes: (ECP03022937_RS12415 and unknown gene) or ECP03022937_RS21855